1262803.0 (lanl/friendlyNets): Reactions with no subsystem (part 1 of 2)
Organism: Clostridium sp. CAG:413
176 reactions and 168 genes.

1. FACOAL160(ISO) (rxn05250_c0), EC 6.2.1.3
   fa6 + ATP + CoA -> AMP + fa6coa + PPi  (cytosol)
   Genes: CDC12482.1 or CDC08874.1 or CDC11311.1 or CDC10389.1 or CDC11193.1 or CDC12757.1

2. DNA replication (rxn13783_c0)
   -> DNA replication  (cytosol)
   Genes: (CDC11749.1 and CDC10696.1 and CDC12924.1 and (CDC11434.1 or CDC09346.1 or CDC09343.1) and CDC08547.1 and CDC10336.1 and CDC09034.1 and (CDC12714.1 or CDC12702.1) and CDC10339.1 and CDC08545.1 and CDC09929.1 and CDC11758.1 and CDC12904.1 and CDC09926.1) or CDC11499.1 or CDC11526.1

3. biomass (bio1)
   0.00719528 Siroheme + 0.00719528 Calomide + 0.00719528 Mn2+ + 0.0544956 L-Tryptophan + 0.0251172 Phosphatidylglycerol dioctadecanoyl + 0.00309563 Stearoyllipoteichoic acid (n=24), linked, unsubstituted + 0.00719528 Sulfate + 0.00309563 Stearoyllipoteichoic acid (n=24), linked, glucose substituted + 0.0251172 phosphatidylethanolamine dioctadecanoyl + 0.00719528 Heme + 0.0251172 Stearoylcardiolipin (B. subtilis) + 0.00309563 Stearoyllipoteichoic acid (n=24), linked, N-acetyl-D-glucosamine + 0.00309563 tcam + 0.00719528 Ca2+ + 0.00719528 GSH + 0.00719528 Menaquinone 8 + 0.00309563 Stearoyllipoteichoic acid (n=24), linked, D-alanine substituted + 0.00719528 Cl- + 0.00719528 5-Methyltetrahydrofolate + 0.00719528 2-Demethylmenaquinone 8 + 0.0116907 dGTP + 0.00719528 S-Adenosyl-L-methionine + 0.409331 Glycine + 0.176189 L-Phenylalanine + RNA transcription + Protein biosynthesis + 0.161028 L-Proline + 0.00719528 Tetrahydrofolate + 0.00719528 FAD + 0.0151845 TTP + 0.0424026 GTP + 0.00309563 glycerol teichoic acid (n=45), linked, unsubstituted + 0.11104 L-Tyrosine + 0.186842 L-Threonine + 0.267561 L-Alanine + 0.0261242 CTP + 0.261005 L-Glutamine + 41.2914 ATP + 0.00719528 NADP + 0.056954 L-Cysteine + 0.00719528 Fe2+ + 0.00719528 BIOT + 0.193398 L-Arginine + 0.00719528 Putrescine + 0.34746 L-Leucine + 0.00719528 UDP-N-acetylglucosamine + 0.00719528 CoA + 0.00719528 ACP + 0.00719528 Spermidine + 0.148326 L-Aspartate + 0.00719528 TPP + 0.00309563 glycerol teichoic acid (n=45), linked, D-ala substituted + 0.00719528 Mg + 0.00309563 Bactoprenyl diphosphate + 0.00719528 NAD + DNA replication + 0.261005 L-Glutamate + 0.00309563 Peptidoglycan polymer (n subunits) + 0.0151845 dATP + 0.00719528 FMN + 0.00719528 K+ + 0.216753 L-Serine + 0.00719528 Zn2+ + 0.307716 L-Valine + 0.148326 L-Asparagine + 41.257 H+ + 0.0819482 L-Histidine + 0.113498 L-Methionine + 0.0116907 dCTP + 0.00719528 Riboflavin + 0.270429 L-Isoleucine + 0.0282247 UTP + 0.00719528 fe3 + 0.323695 L-Lysine + 0.00719528 10-Formyltetrahydrofolate + 0.00309563 glycerol teichoic acid (n=45), linked, glucose substituted + 0.00719528 Ubiquinone-8 + 0.00719528 Co2+ + 0.00719528 Cu2+ + 0.00719528 Pyridoxal phosphate -> 0.00719528 Cobinamide + 0.00719528 apo-ACP + 0.00719528 Dimethylbenzimidazole + Biomass + 41.2498 Phosphate + 41.257 ADP + 0.0123825 Peptidoglycan polymer (n-1 subunits) + 45.354 H2O + 0.184897 PPi  (cytosol)

4. Teichoic acid (glucose substituted) export (rxn10195_c0), EC 3.6.3.40
   Prenol-45n teichoic acid-glucose substituted + Peptidoglycan polymer (n-1 subunits) <-> glycerol teichoic acid (n=45), linked, glucose substituted + H+ + Undecaprenylphosphate  (cytosol)
   Genes: CDC11941.1

5. Teichoic acid (unsubstituted) export (rxn10194_c0), EC 3.6.3.40
   Prenol-45n teichoic acid + Peptidoglycan polymer (n-1 subunits) <-> glycerol teichoic acid (n=45), linked, unsubstituted + H+ + Undecaprenylphosphate  (cytosol)
   Genes: CDC11941.1

6. Teichoic acid (D-alanine substituted) export (rxn10196_c0), EC 3.6.3.40
   Prenol-45n teichoic acid-alanine substituted + Peptidoglycan polymer (n-1 subunits) <-> glycerol teichoic acid (n=45), linked, D-ala substituted + H+ + Undecaprenylphosphate  (cytosol)
   Genes: CDC11941.1

7. Peptidoglycan subunit synthesis (rxn10199_c0)
   Undecaprenyl-diphospho-N-acetylmuramoyl--N-acetylglucosamine-L-ala-D-glu-meso-2-6-diaminopimeloyl-D-ala-D-ala + Peptidoglycan polymer (n-1 subunits) <-> Bactoprenyl diphosphate + Peptidoglycan polymer (n subunits)  (cytosol)
   Genes: CDC09318.1

8. aminopeptidase (rxn12637_c0), EC 3.4.13.18
   gly-asp-L + H2O <-> Glycine + L-Aspartate  (cytosol)
   Genes: CDC11704.1 or CDC11859.1

9. Gly-Phe aminopeptidase (rxn12846_c0), EC 3.4.11.2
   Gly-Phe + H2O <-> L-Phenylalanine + Glycine  (cytosol)
   Genes: CDC11704.1 or CDC11859.1

10. aminopeptidase (rxn12641_c0), EC 3.4.13.18
   L-alanylglycine + H2O <-> L-Alanine + Glycine  (cytosol)
   Genes: CDC11704.1 or CDC11859.1

11. Gly-Try aminopeptidase (rxn12847_c0), EC 3.4.11.2
   Gly-Tyr + H2O <-> L-Tyrosine + Glycine  (cytosol)
   Genes: CDC11704.1 or CDC11859.1

12. aminopeptidase (rxn12646_c0), EC 3.4.13.18
   Gly-Gln + H2O <-> Glycine + L-Glutamine  (cytosol)
   Genes: CDC11704.1 or CDC11859.1

13. Gly-Cys aminopeptidase (rxn12844_c0), EC 3.4.11.2
   Gly-Cys + H2O <-> Glycine + L-Cysteine  (cytosol)
   Genes: CDC11704.1 or CDC11859.1

14. methionyl aminopeptidase (rxn12634_c0)
   gly-glu-L + H2O <-> L-Glutamate + Glycine  (cytosol)
   Genes: CDC11704.1 or CDC11859.1

15. 10-Formyltetrahydrofolate:L-glutamate ligase (ADP-forming) (rxn01210_c0), EC 6.3.2.12, 6.3.2.17
   10-Formyltetrahydrofolate + ATP + L-Glutamate -> 10-Formyl-THF-L-glutamate + ADP + Phosphate + H+  (cytosol)
   Genes: CDC12538.1 and CDC12538.1

16. methionyl aminopeptidase (rxn12640_c0)
   ala-L-glu-L + H2O <-> L-Glutamate + L-Alanine  (cytosol)
   Genes: CDC11704.1 or CDC11859.1

17. methionyl aminopeptidase (rxn12644_c0)
   ala-L-Thr-L + H2O <-> L-Threonine + L-Alanine  (cytosol)
   Genes: CDC11704.1 or CDC11859.1

18. aminopeptidase (rxn12639_c0), EC 3.4.13.18
   Ala-Gln + H2O <-> L-Alanine + L-Glutamine  (cytosol)
   Genes: CDC11704.1 or CDC11859.1

19. aminopeptidase (rxn12633_c0), EC 3.4.13.18
   ala-L-asp-L + H2O <-> L-Alanine + L-Aspartate  (cytosol)
   Genes: CDC11704.1 or CDC11859.1

20. aminopeptidase (rxn12642_c0), EC 3.4.13.18
   Ala-His + H2O <-> L-Histidine + L-Alanine  (cytosol)
   Genes: CDC11704.1 or CDC11859.1

21. methionyl aminopeptidase (rxn12636_c0)
   met-L-ala-L + H2O + H+ <-> L-Alanine + L-Methionine  (cytosol)
   Genes: CDC11704.1 or CDC11859.1

22. aminopeptidase (rxn12635_c0), EC 3.4.13.18
   Gly-Met + H2O <-> Glycine + L-Methionine  (cytosol)
   Genes: CDC11704.1 or CDC11859.1

23. Gly-Leu aminopeptidase (rxn12845_c0), EC 3.4.11.2
   Gly-Leu + H2O <-> Glycine + L-Leucine  (cytosol)
   Genes: CDC11704.1 or CDC11859.1

24. methionyl aminopeptidase (rxn12645_c0)
   gly-asn-L + H2O <-> Glycine + L-Asparagine  (cytosol)
   Genes: CDC11704.1 or CDC11859.1

25. Lysophospholipase L1 (2-acylglycerophosphoethanolamine, n-C16:1) (periplasm) (rxn08807_c0), EC 3.1.1.5
   1-Acyl-sn-glycero-3-phosphoethanolamine hexadec-9-enoyl + H2O <-> Glycerophosphoethanolamine + hexadecenoate + H+  (cytosol)
   Genes: CDC12156.1

26. Lysophospholipase L2 (2-acylglycerophosphoethanolamine, n-C12:0) (rxn08838_c0), EC 3.1.1.5
   2-Acyl-sn-glycero-3-phosphoethanolamine dodecanoyl + H2O <-> H+ + Glycerophosphoethanolamine + ddca  (cytosol)
   Genes: CDC12156.1

27. Lysophospholipase L1 (2-acylglycerophosphoethanolamine, n-C18:1) (periplasm) (rxn08809_c0), EC 3.1.1.5
   L-2-Lysophosphatidylethanolamine + H2O <-> H+ + Glycerophosphoethanolamine + octadecenoate  (cytosol)
   Genes: CDC12156.1

28. Lysophospholipase L2 (2-acylglycerophosphoethanolamine, n-C16:0) (rxn08841_c0), EC 3.1.1.5
   2-Acyl-sn-glycero-3-phosphoethanolamine (n-C16:0) + H2O <-> Palmitate + H+ + Glycerophosphoethanolamine  (cytosol)
   Genes: CDC12156.1

29. Lysophospholipase L1 (2-acylglycerophosphotidate, n-C16:0) (periplasm) (rxn08799_c0), EC 3.1.1.5
   1-hexadecanoyl-sn-glycerol 3-phosphate + H2O <-> 2 H+ + Glycerol-3-phosphate + Palmitate  (cytosol)
   Genes: CDC12156.1

30. isopentadecanoyl-CDPdiacylglycerol:sn-glycerol-3-phosphate 3-phosphatidyltransferase (rxn10262_c0), EC 2.7.8.5
   Glycerol-3-phosphate + CDP-1,2-diisopentadecanoylglycerol <-> Diisopentadecanoylphosphatidylglycerophosphate + CMP  (cytosol)
   Genes: CDC09192.1

31. Lysophospholipase L2 (2-acylglycerophosphotidate, n-C12:0) (rxn08817_c0), EC 3.1.1.5
   2-dodecanoyl-sn-glycerol 3-phosphate + H2O <-> ddca + 2 H+ + Glycerol-3-phosphate  (cytosol)
   Genes: CDC12156.1

32. Lysophospholipase L1 (2-acylglycerophosphotidate, n-C12:0) (periplasm) (rxn08796_c0), EC 3.1.1.5
   1-dodecanoyl-sn-glycerol 3-phosphate + H2O <-> H+ + Glycerol-3-phosphate + ddca  (cytosol)
   Genes: CDC12156.1

33. Lysophospholipase L2 (2-acylglycerophosphotidate, n-C18:1) (rxn08823_c0), EC 3.1.1.5
   2-octadec-11-enoyl-sn-glycerol 3-phosphate + H2O <-> octadecenoate + 2 H+ + Glycerol-3-phosphate  (cytosol)
   Genes: CDC12156.1

34. Lysophospholipase L1 (2-acylglycerophosphotidate, n-C18:1) (periplasm) (rxn08802_c0), EC 3.1.1.5
   1-octadec-11-enoyl-sn-glycerol 3-phosphate + H2O <-> 2 H+ + Glycerol-3-phosphate + octadecenoate  (cytosol)
   Genes: CDC12156.1

35. anteisopentadecanoyl-CDPdiacylglycerol:sn-glycerol-3-phosphate 3-phosphatidyltransferase (rxn10263_c0), EC 2.7.8.5
   CDP-1,2-dianteisopentadecanoylglycerol + Glycerol-3-phosphate <-> Dianteisopentadecanoylphosphatidylglycerophosphate + CMP  (cytosol)
   Genes: CDC09192.1

36. Phosphatidylglycerol synthase (n-C16:0) (rxn09111_c0), EC 2.7.8.5
   CDP-1,2-dihexadecanoylglycerol + Glycerol-3-phosphate <-> Phosphatidylglycerophosphate dihexadecanoyl + CMP  (cytosol)
   Genes: CDC09192.1

37. Phosphatidylglycerol synthase (n-C18:1) (rxn09114_c0), EC 2.7.8.5
   CDP-1,2-dioctadec-11-enoylglycerol + Glycerol-3-phosphate <-> Phosphatidylglycerophosphate dioctadec-11-enoyl + CMP  (cytosol)
   Genes: CDC09192.1

38. Lysophospholipase L2 (2-acylglycerophosphotidate, n-C18:0) (rxn08822_c0), EC 3.1.1.5
   2-octadecanoyl-sn-glycerol 3-phosphate + H2O <-> ocdca + 2 H+ + Glycerol-3-phosphate  (cytosol)
   Genes: CDC12156.1

39. Lysophospholipase L1 (2-acylglycerophosphotidate, n-C18:0) (periplasm) (rxn08801_c0), EC 3.1.1.5
   1-octadecanoyl-sn-glycerol 3-phosphate + H2O <-> H+ + Glycerol-3-phosphate + ocdca  (cytosol)
   Genes: CDC12156.1

40. isohexadecanoyl-CDPdiacylglycerol:sn-glycerol-3-phosphate 3-phosphatidyltransferase (rxn10264_c0), EC 2.7.8.5
   Glycerol-3-phosphate + CDP-1,2-diisohexadecanoylglycerol <-> Diisohexadecanoylphosphatidylglycerophosphate + CMP  (cytosol)
   Genes: CDC09192.1

41. Lysophospholipase L2 (2-acylglycerophosphotidate, n-C16:1) (rxn08821_c0), EC 3.1.1.5
   2-hexadec-9-enoyl-sn-glycerol 3-phosphate + H2O <-> 2 H+ + Glycerol-3-phosphate + hexadecenoate  (cytosol)
   Genes: CDC12156.1

42. glycerol-3-phosphate acyltransferase (C12:0) (rxn08546_c0), EC 2.3.1.15
   Dodecanoyl-ACP + Glycerol-3-phosphate -> ACP + 1-dodecanoyl-sn-glycerol 3-phosphate  (cytosol)
   Genes: CDC13206.1

43. acyl-[acyl-carrier-protein] synthetase  (n-C16:1) (rxn08017_c0), EC 6.2.1.20
   ATP + ACP + hexadecenoate -> Hexadecenoyl-ACP + PPi + AMP + 2 H+  (cytosol)
   Genes: CDC13206.1

44. laurate-[acyl-carrier-protein] ligase (rxn08020_c0), EC 6.2.1.20
   ATP + ddca + ACP -> PPi + AMP + H+ + Dodecanoyl-ACP  (cytosol)
   Genes: CDC13206.1

45. acyl-[acyl-carrier-protein] synthetase  (n-C14:1) (rxn08015_c0), EC 6.2.1.20
   ATP + ACP + tetradecenoate -> PPi + AMP + 2 H+ + Tetradecenoyl-ACP  (cytosol)
   Genes: CDC13206.1

46. glycerol-3-phosphate acyltransferase (C14:1) (rxn08548_c0), EC 2.3.1.15
   Tetradecenoyl-ACP + 2 H+ + Glycerol-3-phosphate -> ACP + 1-tetradec-7-enoyl-sn-glycerol 3-phosphate  (cytosol)
   Genes: CDC13206.1

47. Lysophospholipase L1 (2-acylglycerophosphotidate, n-C14:1) (periplasm) (rxn08798_c0), EC 3.1.1.5
   1-tetradec-7-enoyl-sn-glycerol 3-phosphate + H2O -> tetradecenoate + 2 H+ + Glycerol-3-phosphate  (cytosol)
   Genes: CDC12156.1

48. Phosphatidylglycerol synthase (n-C18:0) (rxn09113_c0), EC 2.7.8.5
   Glycerol-3-phosphate + CDP-1,2-dioctadecanoylglycerol <-> Phosphatidylglycerophosphate dioctadecanoyl + CMP  (cytosol)
   Genes: CDC09192.1

49. phosphatidylglycerol phosphate phosphatase (n-C18:0) (rxn09106_c0), EC 3.1.3.27
   H2O + Phosphatidylglycerophosphate dioctadecanoyl -> Phosphate + H+ + Phosphatidylglycerol dioctadecanoyl  (cytosol)

50. stearoyl-cardiolipin synthase (rxn10336_c0)
   2 Phosphatidylglycerol dioctadecanoyl -> Glycerol + Stearoylcardiolipin (B. subtilis)  (cytosol)

51. Lysophospholipase L2 (2-acylglycerophosphotidate, n-C16:0) (rxn08820_c0), EC 3.1.1.5
   2-hexadecanoyl-sn-glycerol 3-phosphate + H2O <-> 2 H+ + Glycerol-3-phosphate + Palmitate  (cytosol)
   Genes: CDC12156.1

52. Phosphatidylglycerol synthase (n-C14:1) (rxn09110_c0), EC 2.7.8.5
   Glycerol-3-phosphate + CDP-1,2-ditetradec-7-enoylglycerol <-> Phosphatidylglycerophosphate ditetradec-7-enoyl + CMP  (cytosol)
   Genes: CDC09192.1

53. Lysophospholipase L2 (2-acylglycerophosphotidate, n-C14:0) (rxn08818_c0), EC 3.1.1.5
   2-tetradecanoyl-sn-glycerol 3-phosphate + H2O <-> 2 H+ + Glycerol-3-phosphate + Myristic acid  (cytosol)
   Genes: CDC12156.1

54. Glycerophosphodiester phosphodiesterase (Glycerophosphoserine) (rxn08668_c0), EC 3.1.4.46
   Glycerophosphoserine + H2O <-> L-Serine + H+ + Glycerol-3-phosphate  (cytosol)
   Genes: CDC11976.1 or CDC09622.1

55. Phosphatidylserine syntase (n-C18:0) (rxn09210_c0), EC 2.7.8.8
   L-Serine + CDP-1,2-dioctadecanoylglycerol -> CMP + 2 H+ + phosphatidylserine dioctadecanoyl  (cytosol)

56. Phosphatidylserine decarboxylase (n-C18:0) (rxn09202_c0), EC 4.1.1.65
   phosphatidylserine dioctadecanoyl + 2 H+ -> CO2 + phosphatidylethanolamine dioctadecanoyl  (cytosol)

57. anteisoheptadecanoyl-CDPdiacylglycerol:sn-glycerol-3-phosphate 3-phosphatidyltransferase (rxn10260_c0), EC 2.7.8.5
   Glycerol-3-phosphate + CDP-1,2-dianteisoheptadecanoylglycerol <-> Dianteisoheptadecanoylphosphatidylglycerophosphate + CMP  (cytosol)
   Genes: CDC09192.1

58. Phosphatidylglycerol synthase (n-C14:0) (rxn09109_c0), EC 2.7.8.5
   CDP-1,2-ditetradecanoylglycerol + Glycerol-3-phosphate <-> Phosphatidylglycerophosphate ditetradecanoyl + CMP  (cytosol)
   Genes: CDC09192.1

59. isoheptadecanoyl-CDPdiacylglycerol:sn-glycerol-3-phosphate 3-phosphatidyltransferase (rxn10259_c0), EC 2.7.8.5
   CDP-1,2-diisoheptadecanoylglycerol + Glycerol-3-phosphate <-> Diisoheptadecanoylphosphatidylglycerophosphate + CMP  (cytosol)
   Genes: CDC09192.1

60. glycerol-3-phosphate acyltransferase (C16:0) (rxn08549_c0), EC 2.3.1.15
   Palmitoyl-ACP + 2 H+ + Glycerol-3-phosphate -> ACP + 1-hexadecanoyl-sn-glycerol 3-phosphate  (cytosol)
   Genes: CDC13206.1

61. Lysophospholipase L1 (2-acylglycerophosphotidate, n-C16:1) (periplasm) (rxn08800_c0), EC 3.1.1.5
   1-hexadec-9-enoyl-sn-glycerol 3-phosphate + H2O <-> 2 H+ + Glycerol-3-phosphate + hexadecenoate  (cytosol)
   Genes: CDC12156.1

62. isotetradecanoyl-CDPdiacylglycerol:sn-glycerol-3-phosphate 3-phosphatidyltransferase (rxn10261_c0), EC 2.7.8.5
   Glycerol-3-phosphate + CDP-1,2-diisotetradecanoylglycerol <-> Diisotetradecanoylphosphatidylglycerophosphate + CMP  (cytosol)
   Genes: CDC09192.1

63. Lysophospholipase L1 (2-acylglycerophosphotidate, n-C14:0) (periplasm) (rxn08797_c0), EC 3.1.1.5
   H2O + 1-tetradecanoyl-sn-glycerol 3-phosphate <-> H+ + Glycerol-3-phosphate + Myristic acid  (cytosol)
   Genes: CDC12156.1

64. Phosphatidylglycerol synthase (n-C12:0) (rxn09108_c0), EC 2.7.8.5
   Glycerol-3-phosphate + CDP-1,2-didodecanoylglycerol <-> Phosphatidylglycerophosphate didodecanoyl + CMP  (cytosol)
   Genes: CDC09192.1

65. Phosphatidylglycerol synthase (n-C16:1) (rxn09112_c0), EC 2.7.8.5
   Glycerol-3-phosphate + CDP-1,2-dihexadec-9-enoylglycerol <-> Phosphatidylglycerophosphate dihexadec-9-enoyl + CMP  (cytosol)
   Genes: CDC09192.1

66. Lysophospholipase L2 (2-acylglycerophosphoethanolamine, n-C14:0) (rxn08839_c0), EC 3.1.1.5
   2-Acyl-sn-glycero-3-phosphoethanolamine tetradecanoyl + H2O <-> Myristic acid + H+ + Glycerophosphoethanolamine  (cytosol)
   Genes: CDC12156.1

67. Lysophospholipase L2 (2-acylglycerophosphoethanolamine, n-C18:1) (rxn08844_c0), EC 3.1.1.5
   2-Acyl-sn-glycero-3-phosphoethanolamine octadec-11-enoyl + H2O <-> H+ + Glycerophosphoethanolamine + octadecenoate  (cytosol)
   Genes: CDC12156.1

68. Lysophospholipase L2 (2-acylglycerophosphoethanolamine, n-C18:0) (rxn08843_c0), EC 3.1.1.5
   2-Acyl-sn-glycero-3-phosphoethanolamine (n-C18:0) + H2O <-> H+ + Glycerophosphoethanolamine + ocdca  (cytosol)
   Genes: CDC12156.1

69. Lysophospholipase L1 (2-acylglycerophosphoethanolamine, n-C14:0) (periplasm) (rxn08804_c0), EC 3.1.1.5
   1-Acyl-sn-glycero-3-phosphoethanolamine tetradecanoyl + H2O <-> H+ + Glycerophosphoethanolamine + Myristic acid  (cytosol)
   Genes: CDC12156.1

70. Lysophospholipase L1 (2-acylglycerophosphoethanolamine, n-C12:0) (periplasm) (rxn08803_c0), EC 3.1.1.5
   1-Acyl-sn-glycero-3-phosphoethanolamine dodecanoyl + H2O <-> H+ + Glycerophosphoethanolamine + ddca  (cytosol)
   Genes: CDC12156.1

71. Lysophospholipase L1 (2-acylglycerophosphoethanolamine, n-C16:0) (periplasm) (rxn08806_c0), EC 3.1.1.5
   1-Acyl-sn-glycero-3-phosphoethanolamine hexadecanoyl + H2O <-> H+ + Palmitate + Glycerophosphoethanolamine  (cytosol)
   Genes: CDC12156.1

72. Lysophospholipase L1 (2-acylglycerophosphoglycerol, n-C16:0) (periplasm) (rxn08813_c0), EC 3.1.1.5
   1-Acyl-sn-glycero-3-phosphoglycerol hexadecanoyl + H2O <-> H+ + Palmitate + Glycerophosphoglycerol  (cytosol)
   Genes: CDC12156.1

73. Lysophospholipase L2 (2-acylglycerophosphoglycerol, n-C16:0) (rxn08848_c0), EC 3.1.1.5
   2-Acyl-sn-glycero-3-phosphoglycerol hexadecanoyl + H2O <-> H+ + Palmitate + Glycerophosphoglycerol  (cytosol)
   Genes: CDC12156.1

74. Glycerophosphodiester phosphodiesterase (Glycerophosphoglycerol) (rxn08669_c0), EC 3.1.4.46
   Glycerophosphoglycerol + H2O -> Glycerol + H+ + Glycerol-3-phosphate  (cytosol)
   Genes: CDC11976.1 or CDC09622.1

75. Lysophospholipase L1 (2-acylglycerophosphoglycerol, n-C16:1) (periplasm) (rxn08814_c0), EC 3.1.1.5
   1-Acyl-sn-glycero-3-phosphoglycerol hexadec-9-enoyl + H2O <-> H+ + Glycerophosphoglycerol + hexadecenoate  (cytosol)
   Genes: CDC12156.1

76. Lysophospholipase L2 (2-acylglycerophosphoglycerol, n-C12:0) (rxn08845_c0), EC 3.1.1.5
   2-Acyl-sn-glycero-3-phosphoglycerol dodecanoyl + H2O <-> H+ + ddca + Glycerophosphoglycerol  (cytosol)
   Genes: CDC12156.1

77. Lysophospholipase L1 (2-acylglycerophosphoglycerol, n-C12:0) (periplasm) (rxn08810_c0), EC 3.1.1.5
   1-Acyl-sn-glycero-3-phosphoglycerol dodecanoyl + H2O <-> H+ + ddca + Glycerophosphoglycerol  (cytosol)
   Genes: CDC12156.1

78. Lysophospholipase L1 (2-acylglycerophosphoglycerol, n-C18:0) (periplasm) (rxn08815_c0), EC 3.1.1.5
   1-Acyl-sn-glycero-3-phosphoglycerol octadecanoyl + H2O <-> H+ + ocdca + Glycerophosphoglycerol  (cytosol)
   Genes: CDC12156.1

79. Lysophospholipase L2 (2-acylglycerophosphoglycerol, n-C18:0) (rxn08850_c0), EC 3.1.1.5
   2-Acyl-sn-glycero-3-phosphoglycerol octadecanoyl + H2O <-> H+ + ocdca + Glycerophosphoglycerol  (cytosol)
   Genes: CDC12156.1

80. Lysophospholipase L1 (2-acylglycerophosphoglycerol, n-C14:1) (periplasm) (rxn08812_c0), EC 3.1.1.5
   1-Acyl-sn-glycero-3-phosphoglycerol tetradec-7-enoyl + H2O <-> H+ + Glycerophosphoglycerol + tetradecenoate  (cytosol)
   Genes: CDC12156.1

81. Lysophospholipase L2 (2-acylglycerophosphoglycerol, n-C14:0) (rxn08846_c0), EC 3.1.1.5
   2-Acyl-sn-glycero-3-phosphoglycerol tetradecanoyl + H2O <-> H+ + Glycerophosphoglycerol + Myristic acid  (cytosol)
   Genes: CDC12156.1

82. Lysophospholipase L2 (2-acylglycerophosphoglycerol, n-C18:1) (rxn08851_c0), EC 3.1.1.5
   2-Acyl-sn-glycero-3-phosphoglycerol octadec-11-enoyl + H2O <-> H+ + Glycerophosphoglycerol + octadecenoate  (cytosol)
   Genes: CDC12156.1

83. Lysophospholipase L1 (2-acylglycerophosphoglycerol, n-C14:0) (periplasm) (rxn08811_c0), EC 3.1.1.5
   1-Acyl-sn-glycero-3-phosphoglycerol tetradecanoyl + H2O <-> H+ + Glycerophosphoglycerol + Myristic acid  (cytosol)
   Genes: CDC12156.1

84. Lysophospholipase L1 (2-acylglycerophosphoglycerol, n-C18:1) (periplasm) (rxn08816_c0), EC 3.1.1.5
   1-Acyl-sn-glycero-3-phosphoglycerol octadec-11-enoyl + H2O <-> H+ + Glycerophosphoglycerol + octadecenoate  (cytosol)
   Genes: CDC12156.1

85. Lysophospholipase L2 (2-acylglycerophosphoglycerol, n-C16:1) (rxn08849_c0), EC 3.1.1.5
   2-Acyl-sn-glycero-3-phosphoglycerol hexadec-9-enoyl + H2O <-> H+ + Glycerophosphoglycerol + hexadecenoate  (cytosol)
   Genes: CDC12156.1